filtered-Reactions.tbl (DriesClose/Validation-PaRMMoSaHN): L-cysteine biosynthesis I
Organism: an organism or community that the file does not name
5 reactions and 8 genes.

1. O3-acetyl-L-serine:hydrogen-sulfide 2-amino-2-carboxyethyltransferase (rxn00649_c0), EC 2.5.1.47
   H2S + O-Acetyl-L-serine → Acetate + L-Cysteine  (cytosol)
   Genes: EGBHEG_09460 or EGBHEG_25830 or EGBHEG_25980

2. O3-Acetyl-L-serine acetate-lyase (adding hydrogen sulfide) (rxn02246_c0), EC 2.5.1.47
   O-Acetyl-L-serine + H2S2O3 ⇌ H+ + Acetate + S-sulfocysteine  (cytosol)
   Genes: EGBHEG_09460 or EGBHEG_25830 or EGBHEG_25980

3. cysteine synthase (Selenide) (rxn09886_c0), EC 2.5.1.47
   O-Acetyl-L-serine + Selenide ⇌ H+ + Acetate + L-Selenocysteine  (cytosol)
   Genes: EGBHEG_09460 or EGBHEG_25830 or EGBHEG_25980

4. O3-Acetyl-L-serine acetate-lyase (adding hydrogen sulfide) (rxn02571_c0), EC 2.5.1.47
   O-Acetyl-L-serine + Selenide → H+ + Acetate + Selenocysteine  (cytosol)
   Genes: EGBHEG_09460 or EGBHEG_25830 or EGBHEG_25980

5. O3-acetyl-L-serine:thiosulfate 2-amino-2-carboxyethyltransferase (reducing, L-cysteine-forming) (rxn05733_c0), EC 2.5.1.49
   O-Acetyl-L-serine + H2S2O3 + trdrd → H+ + Acetate + L-Cysteine + Sulfite + trdox  (cytosol)
   Genes: EGBHEG_09460 or EGBHEG_14115 or EGBHEG_16955 or EGBHEG_23870 or EGBHEG_23875 or EGBHEG_25830 or EGBHEG_25975 or EGBHEG_25980

Genes: EGBHEG_09460, EGBHEG_25830, EGBHEG_25980, EGBHEG_14115, EGBHEG_16955, EGBHEG_23870, EGBHEG_23875, EGBHEG_25975